Transport, extracellular in Mus musculus (part 35 of 36)
Subsystem of Mus musculus (SchroederLabWSU/ecMMU1868-TPS), a genome-scale metabolic model of Mus musculus. It holds 6163 reactions and 291 genes.

5826. Thymine reversible transport via facilated diffusion (reversible)
   25.2172 prot_A0A494BAC3 [cytoplasm] + Thymine [cytoplasm] => Thymine [extracellular]
   Genes: Slc29a2

5827. Transport of N6, N6, N6-Trimethyl-L-Lysine, Diffusion
   N6,N6,N6-Trimethyl-L-Lysine [cytoplasm] => N6,N6,N6-Trimethyl-L-Lysine [extracellular]

5828. Transport of N6, N6, N6-Trimethyl-L-Lysine, Diffusion (reversible)
   N6,N6,N6-Trimethyl-L-Lysine [extracellular] => N6,N6,N6-Trimethyl-L-Lysine [cytoplasm]

5829. Xenobiotic transport
   Tolbutamide [extracellular] => Tolbutamide [cytoplasm]

5830. Xenobiotic transport (reversible)
   Tolbutamide [cytoplasm] => Tolbutamide [extracellular]

5831. Transport of Trehalose, Reversible
   Trehalose [extracellular] => Trehalose [cytoplasm]

5832. Transport of Trehalose, Reversible (reversible)
   Trehalose [cytoplasm] => Trehalose [extracellular]

5833. Transport of TrpAlaPro, Extracellular
   H+ [extracellular] + 3.36269 prot_Q14BA3 [cytoplasm] + Tryptophanyl-Alanyl-Proline [extracellular] => H+ [cytoplasm] + Tryptophanyl-Alanyl-Proline [cytoplasm]
   Genes: Slc15a1

5834. Transport of TrpAlaPro, Extracellular (reversible)
   H+ [cytoplasm] + 3.36269 prot_Q14BA3 [cytoplasm] + Tryptophanyl-Alanyl-Proline [cytoplasm] => H+ [extracellular] + Tryptophanyl-Alanyl-Proline [extracellular]
   Genes: Slc15a1

5835. Transport of TrpAlaPro, Extracellular
   H+ [extracellular] + 0.257484 prot_Q8VEK9 [cytoplasm] + Tryptophanyl-Alanyl-Proline [extracellular] => H+ [cytoplasm] + Tryptophanyl-Alanyl-Proline [cytoplasm]
   Genes: Slc15a2

5836. Transport of TrpAlaPro, Extracellular (reversible)
   H+ [cytoplasm] + 0.257484 prot_Q8VEK9 [cytoplasm] + Tryptophanyl-Alanyl-Proline [cytoplasm] => H+ [extracellular] + Tryptophanyl-Alanyl-Proline [extracellular]
   Genes: Slc15a2

5837. Transport of TrpArgAla, Extracellular
   H+ [extracellular] + 3.09171 prot_Q14BA3 [cytoplasm] + Tryptophanyl-Arginyl-Alanine [extracellular] => H+ [cytoplasm] + Tryptophanyl-Arginyl-Alanine [cytoplasm]
   Genes: Slc15a1

5838. Transport of TrpArgAla, Extracellular (reversible)
   H+ [cytoplasm] + 3.09171 prot_Q14BA3 [cytoplasm] + Tryptophanyl-Arginyl-Alanine [cytoplasm] => H+ [extracellular] + Tryptophanyl-Arginyl-Alanine [extracellular]
   Genes: Slc15a1

5839. Transport of TrpArgAla, Extracellular
   H+ [extracellular] + 0.28356 prot_Q8VEK9 [cytoplasm] + Tryptophanyl-Arginyl-Alanine [extracellular] => H+ [cytoplasm] + Tryptophanyl-Arginyl-Alanine [cytoplasm]
   Genes: Slc15a2

5840. Transport of TrpArgAla, Extracellular (reversible)
   H+ [cytoplasm] + 0.28356 prot_Q8VEK9 [cytoplasm] + Tryptophanyl-Arginyl-Alanine [cytoplasm] => H+ [extracellular] + Tryptophanyl-Arginyl-Alanine [extracellular]
   Genes: Slc15a2

5841. Transport of TrpAspAsp, Extracellular
   H+ [extracellular] + 2.35993 prot_Q14BA3 [cytoplasm] + Tryptophanyl-Aspartyl-Aspartate [extracellular] => H+ [cytoplasm] + Tryptophanyl-Aspartyl-Aspartate [cytoplasm]
   Genes: Slc15a1

5842. Transport of TrpAspAsp, Extracellular (reversible)
   H+ [cytoplasm] + 2.35993 prot_Q14BA3 [cytoplasm] + Tryptophanyl-Aspartyl-Aspartate [cytoplasm] => H+ [extracellular] + Tryptophanyl-Aspartyl-Aspartate [extracellular]
   Genes: Slc15a1

5843. Transport of TrpAspAsp, Extracellular
   H+ [extracellular] + 0.815631 prot_Q8VEK9 [cytoplasm] + Tryptophanyl-Aspartyl-Aspartate [extracellular] => H+ [cytoplasm] + Tryptophanyl-Aspartyl-Aspartate [cytoplasm]
   Genes: Slc15a2

5844. Transport of TrpAspAsp, Extracellular (reversible)
   H+ [cytoplasm] + 0.815631 prot_Q8VEK9 [cytoplasm] + Tryptophanyl-Aspartyl-Aspartate [cytoplasm] => H+ [extracellular] + Tryptophanyl-Aspartyl-Aspartate [extracellular]
   Genes: Slc15a2

5845. Transport of TrpGlnGln, Extracellular
   H+ [extracellular] + 2.5565 prot_Q14BA3 [cytoplasm] + Tryptophanyl-Glutaminyl-Glutamine [extracellular] => H+ [cytoplasm] + Tryptophanyl-Glutaminyl-Glutamine [cytoplasm]
   Genes: Slc15a1

5846. Transport of TrpGlnGln, Extracellular (reversible)
   H+ [cytoplasm] + 2.5565 prot_Q14BA3 [cytoplasm] + Tryptophanyl-Glutaminyl-Glutamine [cytoplasm] => H+ [extracellular] + Tryptophanyl-Glutaminyl-Glutamine [extracellular]
   Genes: Slc15a1

5847. Transport of TrpGlnGln, Extracellular
   H+ [extracellular] + 0.181266 prot_Q8VEK9 [cytoplasm] + Tryptophanyl-Glutaminyl-Glutamine [extracellular] => H+ [cytoplasm] + Tryptophanyl-Glutaminyl-Glutamine [cytoplasm]
   Genes: Slc15a2

5848. Transport of TrpGlnGln, Extracellular (reversible)
   H+ [cytoplasm] + 0.181266 prot_Q8VEK9 [cytoplasm] + Tryptophanyl-Glutaminyl-Glutamine [cytoplasm] => H+ [extracellular] + Tryptophanyl-Glutaminyl-Glutamine [extracellular]
   Genes: Slc15a2

5849. Transport of TrpGluGly, Extracellular
   H+ [extracellular] + 2.99164 prot_Q14BA3 [cytoplasm] + Tryptophanyl-Glutamyl-Glycine [extracellular] => H+ [cytoplasm] + Tryptophanyl-Glutamyl-Glycine [cytoplasm]
   Genes: Slc15a1

5850. Transport of TrpGluGly, Extracellular (reversible)
   H+ [cytoplasm] + 2.99164 prot_Q14BA3 [cytoplasm] + Tryptophanyl-Glutamyl-Glycine [cytoplasm] => H+ [extracellular] + Tryptophanyl-Glutamyl-Glycine [extracellular]
   Genes: Slc15a1

5851. Transport of TrpGluGly, Extracellular
   H+ [extracellular] + 0.278571 prot_Q8VEK9 [cytoplasm] + Tryptophanyl-Glutamyl-Glycine [extracellular] => H+ [cytoplasm] + Tryptophanyl-Glutamyl-Glycine [cytoplasm]
   Genes: Slc15a2

5852. Transport of TrpGluGly, Extracellular (reversible)
   H+ [cytoplasm] + 0.278571 prot_Q8VEK9 [cytoplasm] + Tryptophanyl-Glutamyl-Glycine [cytoplasm] => H+ [extracellular] + Tryptophanyl-Glutamyl-Glycine [extracellular]
   Genes: Slc15a2

5853. Transport of TrpGluLeu, Extracellular
   H+ [extracellular] + 3.4002 prot_Q14BA3 [cytoplasm] + Tryptophanyl-Glutamyl-Leucine [extracellular] => H+ [cytoplasm] + Tryptophanyl-Glutamyl-Leucine [cytoplasm]
   Genes: Slc15a1

5854. Transport of TrpGluLeu, Extracellular (reversible)
   H+ [cytoplasm] + 3.4002 prot_Q14BA3 [cytoplasm] + Tryptophanyl-Glutamyl-Leucine [cytoplasm] => H+ [extracellular] + Tryptophanyl-Glutamyl-Leucine [extracellular]
   Genes: Slc15a1

5855. Transport of TrpGluLeu, Extracellular
   H+ [extracellular] + 0.306914 prot_Q8VEK9 [cytoplasm] + Tryptophanyl-Glutamyl-Leucine [extracellular] => H+ [cytoplasm] + Tryptophanyl-Glutamyl-Leucine [cytoplasm]
   Genes: Slc15a2

5856. Transport of TrpGluLeu, Extracellular (reversible)
   H+ [cytoplasm] + 0.306914 prot_Q8VEK9 [cytoplasm] + Tryptophanyl-Glutamyl-Leucine [cytoplasm] => H+ [extracellular] + Tryptophanyl-Glutamyl-Leucine [extracellular]
   Genes: Slc15a2

5857. Transport of TrpGluPro, Extracellular
   H+ [extracellular] + 3.91561 prot_Q14BA3 [cytoplasm] + Tryptophanyl-Glutamyl-Proline [extracellular] => H+ [cytoplasm] + Tryptophanyl-Glutamyl-Proline [cytoplasm]
   Genes: Slc15a1

5858. Transport of TrpGluPro, Extracellular (reversible)
   H+ [cytoplasm] + 3.91561 prot_Q14BA3 [cytoplasm] + Tryptophanyl-Glutamyl-Proline [cytoplasm] => H+ [extracellular] + Tryptophanyl-Glutamyl-Proline [extracellular]
   Genes: Slc15a1

5859. Transport of TrpGluPro, Extracellular
   H+ [extracellular] + 0.308581 prot_Q8VEK9 [cytoplasm] + Tryptophanyl-Glutamyl-Proline [extracellular] => H+ [cytoplasm] + Tryptophanyl-Glutamyl-Proline [cytoplasm]
   Genes: Slc15a2

5860. Transport of TrpGluPro, Extracellular (reversible)
   H+ [cytoplasm] + 0.308581 prot_Q8VEK9 [cytoplasm] + Tryptophanyl-Glutamyl-Proline [cytoplasm] => H+ [extracellular] + Tryptophanyl-Glutamyl-Proline [extracellular]
   Genes: Slc15a2

5861. Transport of TrpGlutyr, Extracellular
   H+ [extracellular] + 3.39682 prot_Q14BA3 [cytoplasm] + Tryptophanyl-Glutamyl-Tyrosine [extracellular] => H+ [cytoplasm] + Tryptophanyl-Glutamyl-Tyrosine [cytoplasm]
   Genes: Slc15a1

5862. Transport of TrpGlutyr, Extracellular (reversible)
   H+ [cytoplasm] + 3.39682 prot_Q14BA3 [cytoplasm] + Tryptophanyl-Glutamyl-Tyrosine [cytoplasm] => H+ [extracellular] + Tryptophanyl-Glutamyl-Tyrosine [extracellular]
   Genes: Slc15a1

5863. Transport of TrpGlutyr, Extracellular
   H+ [extracellular] + 0.37048 prot_Q8VEK9 [cytoplasm] + Tryptophanyl-Glutamyl-Tyrosine [extracellular] => H+ [cytoplasm] + Tryptophanyl-Glutamyl-Tyrosine [cytoplasm]
   Genes: Slc15a2

5864. Transport of TrpGlutyr, Extracellular (reversible)
   H+ [cytoplasm] + 0.37048 prot_Q8VEK9 [cytoplasm] + Tryptophanyl-Glutamyl-Tyrosine [cytoplasm] => H+ [extracellular] + Tryptophanyl-Glutamyl-Tyrosine [extracellular]
   Genes: Slc15a2

5865. Transport of TrpGlyAsp, Extracellular
   H+ [extracellular] + 2.35993 prot_Q14BA3 [cytoplasm] + Tryptophanyl-Glycyl-Aspartate [extracellular] => H+ [cytoplasm] + Tryptophanyl-Glycyl-Aspartate [cytoplasm]
   Genes: Slc15a1

5866. Transport of TrpGlyAsp, Extracellular (reversible)
   H+ [cytoplasm] + 2.35993 prot_Q14BA3 [cytoplasm] + Tryptophanyl-Glycyl-Aspartate [cytoplasm] => H+ [extracellular] + Tryptophanyl-Glycyl-Aspartate [extracellular]
   Genes: Slc15a1

5867. Transport of TrpGlyAsp, Extracellular
   H+ [extracellular] + 0.815631 prot_Q8VEK9 [cytoplasm] + Tryptophanyl-Glycyl-Aspartate [extracellular] => H+ [cytoplasm] + Tryptophanyl-Glycyl-Aspartate [cytoplasm]
   Genes: Slc15a2

5868. Transport of TrpGlyAsp, Extracellular (reversible)
   H+ [cytoplasm] + 0.815631 prot_Q8VEK9 [cytoplasm] + Tryptophanyl-Glycyl-Aspartate [cytoplasm] => H+ [extracellular] + Tryptophanyl-Glycyl-Aspartate [extracellular]
   Genes: Slc15a2

5869. Transport of TrpGlyLeu, Extracellular
   H+ [extracellular] + 1.63281 prot_Q14BA3 [cytoplasm] + Tryptophanyl-Glycyl-Leucine [extracellular] => H+ [cytoplasm] + Tryptophanyl-Glycyl-Leucine [cytoplasm]
   Genes: Slc15a1

5870. Transport of TrpGlyLeu, Extracellular (reversible)
   H+ [cytoplasm] + 1.63281 prot_Q14BA3 [cytoplasm] + Tryptophanyl-Glycyl-Leucine [cytoplasm] => H+ [extracellular] + Tryptophanyl-Glycyl-Leucine [extracellular]
   Genes: Slc15a1

5871. Transport of TrpGlyLeu, Extracellular
   H+ [extracellular] + 0.141586 prot_Q8VEK9 [cytoplasm] + Tryptophanyl-Glycyl-Leucine [extracellular] => H+ [cytoplasm] + Tryptophanyl-Glycyl-Leucine [cytoplasm]
   Genes: Slc15a2

5872. Transport of TrpGlyLeu, Extracellular (reversible)
   H+ [cytoplasm] + 0.141586 prot_Q8VEK9 [cytoplasm] + Tryptophanyl-Glycyl-Leucine [cytoplasm] => H+ [extracellular] + Tryptophanyl-Glycyl-Leucine [extracellular]
   Genes: Slc15a2

5873. Transport of TrpGlyPhe, Extracellular
   H+ [extracellular] + 1.57277 prot_Q14BA3 [cytoplasm] + Tryptophanyl-Glycyl-Phenylalanine [extracellular] => H+ [cytoplasm] + Tryptophanyl-Glycyl-Phenylalanine [cytoplasm]
   Genes: Slc15a1

5874. Transport of TrpGlyPhe, Extracellular (reversible)
   H+ [cytoplasm] + 1.57277 prot_Q14BA3 [cytoplasm] + Tryptophanyl-Glycyl-Phenylalanine [cytoplasm] => H+ [extracellular] + Tryptophanyl-Glycyl-Phenylalanine [extracellular]
   Genes: Slc15a1

5875. Transport of TrpGlyPhe, Extracellular
   H+ [extracellular] + 0.154741 prot_Q8VEK9 [cytoplasm] + Tryptophanyl-Glycyl-Phenylalanine [extracellular] => H+ [cytoplasm] + Tryptophanyl-Glycyl-Phenylalanine [cytoplasm]
   Genes: Slc15a2

5876. Transport of TrpGlyPhe, Extracellular (reversible)
   H+ [cytoplasm] + 0.154741 prot_Q8VEK9 [cytoplasm] + Tryptophanyl-Glycyl-Phenylalanine [cytoplasm] => H+ [extracellular] + Tryptophanyl-Glycyl-Phenylalanine [extracellular]
   Genes: Slc15a2

5877. Transport of TrpGlyVal, Extracellular
   H+ [extracellular] + 2.10811 prot_Q14BA3 [cytoplasm] + Tryptophanyl-Glycyl-Valine [extracellular] => H+ [cytoplasm] + Tryptophanyl-Glycyl-Valine [cytoplasm]
   Genes: Slc15a1

5878. Transport of TrpGlyVal, Extracellular (reversible)
   H+ [cytoplasm] + 2.10811 prot_Q14BA3 [cytoplasm] + Tryptophanyl-Glycyl-Valine [cytoplasm] => H+ [extracellular] + Tryptophanyl-Glycyl-Valine [extracellular]
   Genes: Slc15a1

5879. Transport of TrpGlyVal, Extracellular
   H+ [extracellular] + 0.187466 prot_Q8VEK9 [cytoplasm] + Tryptophanyl-Glycyl-Valine [extracellular] => H+ [cytoplasm] + Tryptophanyl-Glycyl-Valine [cytoplasm]
   Genes: Slc15a2

5880. Transport of TrpGlyVal, Extracellular (reversible)
   H+ [cytoplasm] + 0.187466 prot_Q8VEK9 [cytoplasm] + Tryptophanyl-Glycyl-Valine [cytoplasm] => H+ [extracellular] + Tryptophanyl-Glycyl-Valine [extracellular]
   Genes: Slc15a2

5881. Transport of TrpHisMet, Extracellular
   H+ [extracellular] + 3.61641 prot_Q14BA3 [cytoplasm] + Tryptophanyl-Histidyl-Methionine [extracellular] => H+ [cytoplasm] + Tryptophanyl-Histidyl-Methionine [cytoplasm]
   Genes: Slc15a1

5882. Transport of TrpHisMet, Extracellular (reversible)
   H+ [cytoplasm] + 3.61641 prot_Q14BA3 [cytoplasm] + Tryptophanyl-Histidyl-Methionine [cytoplasm] => H+ [extracellular] + Tryptophanyl-Histidyl-Methionine [extracellular]
   Genes: Slc15a1

5883. Transport of TrpHisMet, Extracellular
   H+ [extracellular] + 0.192147 prot_Q8VEK9 [cytoplasm] + Tryptophanyl-Histidyl-Methionine [extracellular] => H+ [cytoplasm] + Tryptophanyl-Histidyl-Methionine [cytoplasm]
   Genes: Slc15a2

5884. Transport of TrpHisMet, Extracellular (reversible)
   H+ [cytoplasm] + 0.192147 prot_Q8VEK9 [cytoplasm] + Tryptophanyl-Histidyl-Methionine [cytoplasm] => H+ [extracellular] + Tryptophanyl-Histidyl-Methionine [extracellular]
   Genes: Slc15a2

5885. Transport of TrpIleLys, Extracellular
   H+ [extracellular] + 5.0556 prot_Q14BA3 [cytoplasm] + Tryptophanyl-Isoleucyl-Lysine [extracellular] => H+ [cytoplasm] + Tryptophanyl-Isoleucyl-Lysine [cytoplasm]
   Genes: Slc15a1

5886. Transport of TrpIleLys, Extracellular (reversible)
   H+ [cytoplasm] + 5.0556 prot_Q14BA3 [cytoplasm] + Tryptophanyl-Isoleucyl-Lysine [cytoplasm] => H+ [extracellular] + Tryptophanyl-Isoleucyl-Lysine [extracellular]
   Genes: Slc15a1

5887. Transport of TrpIleLys, Extracellular
   H+ [extracellular] + 0.494656 prot_Q8VEK9 [cytoplasm] + Tryptophanyl-Isoleucyl-Lysine [extracellular] => H+ [cytoplasm] + Tryptophanyl-Isoleucyl-Lysine [cytoplasm]
   Genes: Slc15a2

5888. Transport of TrpIleLys, Extracellular (reversible)
   H+ [cytoplasm] + 0.494656 prot_Q8VEK9 [cytoplasm] + Tryptophanyl-Isoleucyl-Lysine [cytoplasm] => H+ [extracellular] + Tryptophanyl-Isoleucyl-Lysine [extracellular]
   Genes: Slc15a2

5889. Transport of TrpIleTrp, Extracellular
   H+ [extracellular] + 6.14753 prot_Q14BA3 [cytoplasm] + Tryptophanyl-Isoleucyl-Tryptophan [extracellular] => H+ [cytoplasm] + Tryptophanyl-Isoleucyl-Tryptophan [cytoplasm]
   Genes: Slc15a1

5890. Transport of TrpIleTrp, Extracellular (reversible)
   H+ [cytoplasm] + 6.14753 prot_Q14BA3 [cytoplasm] + Tryptophanyl-Isoleucyl-Tryptophan [cytoplasm] => H+ [extracellular] + Tryptophanyl-Isoleucyl-Tryptophan [extracellular]
   Genes: Slc15a1

5891. Transport of TrpIleTrp, Extracellular
   H+ [extracellular] + 0.795811 prot_Q8VEK9 [cytoplasm] + Tryptophanyl-Isoleucyl-Tryptophan [extracellular] => H+ [cytoplasm] + Tryptophanyl-Isoleucyl-Tryptophan [cytoplasm]
   Genes: Slc15a2

5892. Transport of TrpIleTrp, Extracellular (reversible)
   H+ [cytoplasm] + 0.795811 prot_Q8VEK9 [cytoplasm] + Tryptophanyl-Isoleucyl-Tryptophan [cytoplasm] => H+ [extracellular] + Tryptophanyl-Isoleucyl-Tryptophan [extracellular]
   Genes: Slc15a2

5893. Transport of TrpLeuVal, Extracellular
   H+ [extracellular] + 4.1848 prot_Q14BA3 [cytoplasm] + Tryptophanyl-Leucyl-Valine [extracellular] => H+ [cytoplasm] + Tryptophanyl-Leucyl-Valine [cytoplasm]
   Genes: Slc15a1

5894. Transport of TrpLeuVal, Extracellular (reversible)
   H+ [cytoplasm] + 4.1848 prot_Q14BA3 [cytoplasm] + Tryptophanyl-Leucyl-Valine [cytoplasm] => H+ [extracellular] + Tryptophanyl-Leucyl-Valine [extracellular]
   Genes: Slc15a1

5895. Transport of TrpLeuVal, Extracellular
   H+ [extracellular] + 0.400008 prot_Q8VEK9 [cytoplasm] + Tryptophanyl-Leucyl-Valine [extracellular] => H+ [cytoplasm] + Tryptophanyl-Leucyl-Valine [cytoplasm]
   Genes: Slc15a2

5896. Transport of TrpLeuVal, Extracellular (reversible)
   H+ [cytoplasm] + 0.400008 prot_Q8VEK9 [cytoplasm] + Tryptophanyl-Leucyl-Valine [cytoplasm] => H+ [extracellular] + Tryptophanyl-Leucyl-Valine [extracellular]
   Genes: Slc15a2

5897. Transport of TrpLys, Extracellular
   H+ [extracellular] + 4.11295 prot_Q14BA3 [cytoplasm] + Tryptophanyl-Lysine [extracellular] => H+ [cytoplasm] + Tryptophanyl-Lysine [cytoplasm]
   Genes: Slc15a1

5898. Transport of TrpLys, Extracellular (reversible)
   H+ [cytoplasm] + 4.11295 prot_Q14BA3 [cytoplasm] + Tryptophanyl-Lysine [cytoplasm] => H+ [extracellular] + Tryptophanyl-Lysine [extracellular]
   Genes: Slc15a1

5899. Transport of TrpLys, Extracellular
   H+ [extracellular] + 0.213778 prot_Q8VEK9 [cytoplasm] + Tryptophanyl-Lysine [extracellular] => H+ [cytoplasm] + Tryptophanyl-Lysine [cytoplasm]
   Genes: Slc15a2

5900. Transport of TrpLys, Extracellular (reversible)
   H+ [cytoplasm] + 0.213778 prot_Q8VEK9 [cytoplasm] + Tryptophanyl-Lysine [cytoplasm] => H+ [extracellular] + Tryptophanyl-Lysine [extracellular]
   Genes: Slc15a2

5901. Transport of TrpMetArg, Extracellular
   H+ [extracellular] + 2.8593 prot_Q14BA3 [cytoplasm] + Tryptophanyl-Methionyl-Arginine [extracellular] => H+ [cytoplasm] + Tryptophanyl-Methionyl-Arginine [cytoplasm]
   Genes: Slc15a1

5902. Transport of TrpMetArg, Extracellular (reversible)
   H+ [cytoplasm] + 2.8593 prot_Q14BA3 [cytoplasm] + Tryptophanyl-Methionyl-Arginine [cytoplasm] => H+ [extracellular] + Tryptophanyl-Methionyl-Arginine [extracellular]
   Genes: Slc15a1

5903. Transport of TrpMetArg, Extracellular
   H+ [extracellular] + 0.228351 prot_Q8VEK9 [cytoplasm] + Tryptophanyl-Methionyl-Arginine [extracellular] => H+ [cytoplasm] + Tryptophanyl-Methionyl-Arginine [cytoplasm]
   Genes: Slc15a2

5904. Transport of TrpMetArg, Extracellular (reversible)
   H+ [cytoplasm] + 0.228351 prot_Q8VEK9 [cytoplasm] + Tryptophanyl-Methionyl-Arginine [cytoplasm] => H+ [extracellular] + Tryptophanyl-Methionyl-Arginine [extracellular]
   Genes: Slc15a2

5905. Transport of TrpMetVal, Extracellular
   H+ [extracellular] + 3.67865 prot_Q14BA3 [cytoplasm] + Tryptophanyl-Methionyl-Valine [extracellular] => H+ [cytoplasm] + Tryptophanyl-Methionyl-Valine [cytoplasm]
   Genes: Slc15a1

5906. Transport of TrpMetVal, Extracellular (reversible)
   H+ [cytoplasm] + 3.67865 prot_Q14BA3 [cytoplasm] + Tryptophanyl-Methionyl-Valine [cytoplasm] => H+ [extracellular] + Tryptophanyl-Methionyl-Valine [extracellular]
   Genes: Slc15a1

5907. Transport of TrpMetVal, Extracellular
   H+ [extracellular] + 0.311161 prot_Q8VEK9 [cytoplasm] + Tryptophanyl-Methionyl-Valine [extracellular] => H+ [cytoplasm] + Tryptophanyl-Methionyl-Valine [cytoplasm]
   Genes: Slc15a2

5908. Transport of TrpMetVal, Extracellular (reversible)
   H+ [cytoplasm] + 0.311161 prot_Q8VEK9 [cytoplasm] + Tryptophanyl-Methionyl-Valine [cytoplasm] => H+ [extracellular] + Tryptophanyl-Methionyl-Valine [extracellular]
   Genes: Slc15a2

5909. Transport of TrpPhe, Extracellular
   H+ [extracellular] + 2.50908 prot_Q14BA3 [cytoplasm] + Tryptophanyl-Phenylalanine [extracellular] => H+ [cytoplasm] + Tryptophanyl-Phenylalanine [cytoplasm]
   Genes: Slc15a1

5910. Transport of TrpPhe, Extracellular (reversible)
   H+ [cytoplasm] + 2.50908 prot_Q14BA3 [cytoplasm] + Tryptophanyl-Phenylalanine [cytoplasm] => H+ [extracellular] + Tryptophanyl-Phenylalanine [extracellular]
   Genes: Slc15a1

5911. Transport of TrpPhe, Extracellular
   H+ [extracellular] + 0.230509 prot_Q8VEK9 [cytoplasm] + Tryptophanyl-Phenylalanine [extracellular] => H+ [cytoplasm] + Tryptophanyl-Phenylalanine [cytoplasm]
   Genes: Slc15a2

5912. Transport of TrpPhe, Extracellular (reversible)
   H+ [cytoplasm] + 0.230509 prot_Q8VEK9 [cytoplasm] + Tryptophanyl-Phenylalanine [cytoplasm] => H+ [extracellular] + Tryptophanyl-Phenylalanine [extracellular]
   Genes: Slc15a2

5913. Transport of TrpProGly, Extracellular
   H+ [extracellular] + 2.77241 prot_Q14BA3 [cytoplasm] + Tryptophanyl-Prolyl-Glycine [extracellular] => H+ [cytoplasm] + Tryptophanyl-Prolyl-Glycine [cytoplasm]
   Genes: Slc15a1

5914. Transport of TrpProGly, Extracellular (reversible)
   H+ [cytoplasm] + 2.77241 prot_Q14BA3 [cytoplasm] + Tryptophanyl-Prolyl-Glycine [cytoplasm] => H+ [extracellular] + Tryptophanyl-Prolyl-Glycine [extracellular]
   Genes: Slc15a1

5915. Transport of TrpProGly, Extracellular
   H+ [extracellular] + 0.18772 prot_Q8VEK9 [cytoplasm] + Tryptophanyl-Prolyl-Glycine [extracellular] => H+ [cytoplasm] + Tryptophanyl-Prolyl-Glycine [cytoplasm]
   Genes: Slc15a2

5916. Transport of TrpProGly, Extracellular (reversible)
   H+ [cytoplasm] + 0.18772 prot_Q8VEK9 [cytoplasm] + Tryptophanyl-Prolyl-Glycine [cytoplasm] => H+ [extracellular] + Tryptophanyl-Prolyl-Glycine [extracellular]
   Genes: Slc15a2

5917. Transport of TrpProLeu, Extracellular
   H+ [extracellular] + 3.61647 prot_Q14BA3 [cytoplasm] + Tryptophanyl-Prolyl-Leucine [extracellular] => H+ [cytoplasm] + Tryptophanyl-Prolyl-Leucine [cytoplasm]
   Genes: Slc15a1

5918. Transport of TrpProLeu, Extracellular (reversible)
   H+ [cytoplasm] + 3.61647 prot_Q14BA3 [cytoplasm] + Tryptophanyl-Prolyl-Leucine [cytoplasm] => H+ [extracellular] + Tryptophanyl-Prolyl-Leucine [extracellular]
   Genes: Slc15a1

5919. Transport of TrpProLeu, Extracellular
   H+ [extracellular] + 0.266282 prot_Q8VEK9 [cytoplasm] + Tryptophanyl-Prolyl-Leucine [extracellular] => H+ [cytoplasm] + Tryptophanyl-Prolyl-Leucine [cytoplasm]
   Genes: Slc15a2

5920. Transport of TrpProLeu, Extracellular (reversible)
   H+ [cytoplasm] + 0.266282 prot_Q8VEK9 [cytoplasm] + Tryptophanyl-Prolyl-Leucine [cytoplasm] => H+ [extracellular] + Tryptophanyl-Prolyl-Leucine [extracellular]
   Genes: Slc15a2

5921. Transport of TrpProVal, Extracellular
   H+ [extracellular] + 4.46104 prot_Q14BA3 [cytoplasm] + Tryptophanyl-Prolyl-Valine [extracellular] => H+ [cytoplasm] + Tryptophanyl-Prolyl-Valine [cytoplasm]
   Genes: Slc15a1

5922. Transport of TrpProVal, Extracellular (reversible)
   H+ [cytoplasm] + 4.46104 prot_Q14BA3 [cytoplasm] + Tryptophanyl-Prolyl-Valine [cytoplasm] => H+ [extracellular] + Tryptophanyl-Prolyl-Valine [extracellular]
   Genes: Slc15a1

5923. Transport of TrpProVal, Extracellular
   H+ [extracellular] + 0.291436 prot_Q8VEK9 [cytoplasm] + Tryptophanyl-Prolyl-Valine [extracellular] => H+ [cytoplasm] + Tryptophanyl-Prolyl-Valine [cytoplasm]
   Genes: Slc15a2

5924. Transport of TrpProVal, Extracellular (reversible)
   H+ [cytoplasm] + 0.291436 prot_Q8VEK9 [cytoplasm] + Tryptophanyl-Prolyl-Valine [cytoplasm] => H+ [extracellular] + Tryptophanyl-Prolyl-Valine [extracellular]
   Genes: Slc15a2

5925. Transport of TrpSertyr, Extracellular
   H+ [extracellular] + 3.53447 prot_Q14BA3 [cytoplasm] + Tryptophanyl-Seryl-Tyrosine [extracellular] => H+ [cytoplasm] + Tryptophanyl-Seryl-Tyrosine [cytoplasm]
   Genes: Slc15a1

5926. Transport of TrpSertyr, Extracellular (reversible)
   H+ [cytoplasm] + 3.53447 prot_Q14BA3 [cytoplasm] + Tryptophanyl-Seryl-Tyrosine [cytoplasm] => H+ [extracellular] + Tryptophanyl-Seryl-Tyrosine [extracellular]
   Genes: Slc15a1

5927. Transport of TrpSertyr, Extracellular
   H+ [extracellular] + 0.389095 prot_Q8VEK9 [cytoplasm] + Tryptophanyl-Seryl-Tyrosine [extracellular] => H+ [cytoplasm] + Tryptophanyl-Seryl-Tyrosine [cytoplasm]
   Genes: Slc15a2

5928. Transport of TrpSertyr, Extracellular (reversible)
   H+ [cytoplasm] + 0.389095 prot_Q8VEK9 [cytoplasm] + Tryptophanyl-Seryl-Tyrosine [cytoplasm] => H+ [extracellular] + Tryptophanyl-Seryl-Tyrosine [extracellular]
   Genes: Slc15a2

5929. Transport of TrpThrGlu, Extracellular
   H+ [extracellular] + 2.35993 prot_Q14BA3 [cytoplasm] + Tryptophanyl-Threonyl-Glutamate [extracellular] => H+ [cytoplasm] + Tryptophanyl-Threonyl-Glutamate [cytoplasm]
   Genes: Slc15a1

5930. Transport of TrpThrGlu, Extracellular (reversible)
   H+ [cytoplasm] + 2.35993 prot_Q14BA3 [cytoplasm] + Tryptophanyl-Threonyl-Glutamate [cytoplasm] => H+ [extracellular] + Tryptophanyl-Threonyl-Glutamate [extracellular]
   Genes: Slc15a1

5931. Transport of TrpThrGlu, Extracellular
   H+ [extracellular] + 0.815631 prot_Q8VEK9 [cytoplasm] + Tryptophanyl-Threonyl-Glutamate [extracellular] => H+ [cytoplasm] + Tryptophanyl-Threonyl-Glutamate [cytoplasm]
   Genes: Slc15a2

5932. Transport of TrpThrGlu, Extracellular (reversible)
   H+ [cytoplasm] + 0.815631 prot_Q8VEK9 [cytoplasm] + Tryptophanyl-Threonyl-Glutamate [cytoplasm] => H+ [extracellular] + Tryptophanyl-Threonyl-Glutamate [extracellular]
   Genes: Slc15a2

5933. Transport of TrpThrIle, Extracellular
   H+ [extracellular] + 4.8234 prot_Q14BA3 [cytoplasm] + Tryptophanyl-Threonyl-Isoleucine [extracellular] => H+ [cytoplasm] + Tryptophanyl-Threonyl-Isoleucine [cytoplasm]
   Genes: Slc15a1

5934. Transport of TrpThrIle, Extracellular (reversible)
   H+ [cytoplasm] + 4.8234 prot_Q14BA3 [cytoplasm] + Tryptophanyl-Threonyl-Isoleucine [cytoplasm] => H+ [extracellular] + Tryptophanyl-Threonyl-Isoleucine [extracellular]
   Genes: Slc15a1

5935. Transport of TrpThrIle, Extracellular
   H+ [extracellular] + 0.379967 prot_Q8VEK9 [cytoplasm] + Tryptophanyl-Threonyl-Isoleucine [extracellular] => H+ [cytoplasm] + Tryptophanyl-Threonyl-Isoleucine [cytoplasm]
   Genes: Slc15a2

5936. Transport of TrpThrIle, Extracellular (reversible)
   H+ [cytoplasm] + 0.379967 prot_Q8VEK9 [cytoplasm] + Tryptophanyl-Threonyl-Isoleucine [cytoplasm] => H+ [extracellular] + Tryptophanyl-Threonyl-Isoleucine [extracellular]
   Genes: Slc15a2

5937. Transport of TrpThrtyr, Extracellular
   H+ [extracellular] + 3.42932 prot_Q14BA3 [cytoplasm] + Tryptophanyl-Threonyl-Tyrosine [extracellular] => H+ [cytoplasm] + Tryptophanyl-Threonyl-Tyrosine [cytoplasm]
   Genes: Slc15a1

5938. Transport of TrpThrtyr, Extracellular (reversible)
   H+ [cytoplasm] + 3.42932 prot_Q14BA3 [cytoplasm] + Tryptophanyl-Threonyl-Tyrosine [cytoplasm] => H+ [extracellular] + Tryptophanyl-Threonyl-Tyrosine [extracellular]
   Genes: Slc15a1

5939. Transport of TrpThrtyr, Extracellular
   H+ [extracellular] + 0.311304 prot_Q8VEK9 [cytoplasm] + Tryptophanyl-Threonyl-Tyrosine [extracellular] => H+ [cytoplasm] + Tryptophanyl-Threonyl-Tyrosine [cytoplasm]
   Genes: Slc15a2

5940. Transport of TrpThrtyr, Extracellular (reversible)
   H+ [cytoplasm] + 0.311304 prot_Q8VEK9 [cytoplasm] + Tryptophanyl-Threonyl-Tyrosine [cytoplasm] => H+ [extracellular] + Tryptophanyl-Threonyl-Tyrosine [extracellular]
   Genes: Slc15a2

5941. Transport of TrptyrGln, Extracellular
   H+ [extracellular] + 2.36648 prot_Q14BA3 [cytoplasm] + Tryptophanyl-Tyrosyl-Glutamine [extracellular] => H+ [cytoplasm] + Tryptophanyl-Tyrosyl-Glutamine [cytoplasm]
   Genes: Slc15a1

5942. Transport of TrptyrGln, Extracellular (reversible)
   H+ [cytoplasm] + 2.36648 prot_Q14BA3 [cytoplasm] + Tryptophanyl-Tyrosyl-Glutamine [cytoplasm] => H+ [extracellular] + Tryptophanyl-Tyrosyl-Glutamine [extracellular]
   Genes: Slc15a1

5943. Transport of TrptyrGln, Extracellular
   H+ [extracellular] + 0.156507 prot_Q8VEK9 [cytoplasm] + Tryptophanyl-Tyrosyl-Glutamine [extracellular] => H+ [cytoplasm] + Tryptophanyl-Tyrosyl-Glutamine [cytoplasm]
   Genes: Slc15a2

5944. Transport of TrptyrGln, Extracellular (reversible)
   H+ [cytoplasm] + 0.156507 prot_Q8VEK9 [cytoplasm] + Tryptophanyl-Tyrosyl-Glutamine [cytoplasm] => H+ [extracellular] + Tryptophanyl-Tyrosyl-Glutamine [extracellular]
   Genes: Slc15a2

5945. Transport of Trptyrtyr, Extracellular
   H+ [extracellular] + 2.46292 prot_Q14BA3 [cytoplasm] + Tryptophanyl-Tyrosyl-Tyrosine [extracellular] => H+ [cytoplasm] + Tryptophanyl-Tyrosyl-Tyrosine [cytoplasm]
   Genes: Slc15a1

5946. Transport of Trptyrtyr, Extracellular (reversible)
   H+ [cytoplasm] + 2.46292 prot_Q14BA3 [cytoplasm] + Tryptophanyl-Tyrosyl-Tyrosine [cytoplasm] => H+ [extracellular] + Tryptophanyl-Tyrosyl-Tyrosine [extracellular]
   Genes: Slc15a1

5947. Transport of Trptyrtyr, Extracellular
   H+ [extracellular] + 0.212424 prot_Q8VEK9 [cytoplasm] + Tryptophanyl-Tyrosyl-Tyrosine [extracellular] => H+ [cytoplasm] + Tryptophanyl-Tyrosyl-Tyrosine [cytoplasm]
   Genes: Slc15a2

5948. Transport of Trptyrtyr, Extracellular (reversible)
   H+ [cytoplasm] + 0.212424 prot_Q8VEK9 [cytoplasm] + Tryptophanyl-Tyrosyl-Tyrosine [cytoplasm] => H+ [extracellular] + Tryptophanyl-Tyrosyl-Tyrosine [extracellular]
   Genes: Slc15a2

5949. Transport of TrpValAsp, Extracellular
   H+ [extracellular] + 2.35993 prot_Q14BA3 [cytoplasm] + Tryptophanyl-Valyl-Aspartate [extracellular] => H+ [cytoplasm] + Tryptophanyl-Valyl-Aspartate [cytoplasm]
   Genes: Slc15a1

5950. Transport of TrpValAsp, Extracellular (reversible)
   H+ [cytoplasm] + 2.35993 prot_Q14BA3 [cytoplasm] + Tryptophanyl-Valyl-Aspartate [cytoplasm] => H+ [extracellular] + Tryptophanyl-Valyl-Aspartate [extracellular]
   Genes: Slc15a1

5951. Transport of TrpValAsp, Extracellular
   H+ [extracellular] + 0.815631 prot_Q8VEK9 [cytoplasm] + Tryptophanyl-Valyl-Aspartate [extracellular] => H+ [cytoplasm] + Tryptophanyl-Valyl-Aspartate [cytoplasm]
   Genes: Slc15a2

5952. Transport of TrpValAsp, Extracellular (reversible)
   H+ [cytoplasm] + 0.815631 prot_Q8VEK9 [cytoplasm] + Tryptophanyl-Valyl-Aspartate [cytoplasm] => H+ [extracellular] + Tryptophanyl-Valyl-Aspartate [extracellular]
   Genes: Slc15a2

5953. Tryptaminium Transport, Cytosol
   H+ [cytoplasm] + 18.0602 prot_Q8R139 [cytoplasm] + Tryptamine [cytoplasm] => H+ [extracellular] + Tryptamine [extracellular]
   Genes: Slc29a4

5954. Tryptaminium Transport, Cytosol (reversible)
   H+ [extracellular] + 18.0602 prot_Q8R139 [cytoplasm] + Tryptamine [extracellular] => H+ [cytoplasm] + Tryptamine [cytoplasm]
   Genes: Slc29a4

5955. Sulfonated testosterone transport
   Testosterone Sulfate [cytoplasm] => Testosterone Sulfate [extracellular]

5956. Sulfonated testosterone transport (reversible)
   Testosterone Sulfate [extracellular] => Testosterone Sulfate [cytoplasm]

5957. Testosterone transport
   Testosterone [extracellular] => Testosterone [cytoplasm]

5958. Testosterone transport (reversible)
   Testosterone [cytoplasm] => Testosterone [extracellular]

5959. Uptake of uptake of Hexadecanoate by the enterocytes by the enterocytes
   ATP [cytoplasm] + CoA [cytoplasm] + 0.915963 prot_standard [cytoplasm] + Tetradecanoic Acid [extracellular] => AMP [cytoplasm] + Diphosphate [cytoplasm] + Myristoyl Coenzyme A [cytoplasm]

5960. Fatty acid transport
   8.64349 prot_O35488 [cytoplasm] + Tetradecanoic Acid [extracellular] => Tetradecanoic Acid [cytoplasm]
   Genes: Slc27a2

5961. Fatty acid transport (reversible)
   8.64349 prot_O35488 [cytoplasm] + Tetradecanoic Acid [cytoplasm] => Tetradecanoic Acid [extracellular]
   Genes: Slc27a2

5962. ATP-binding Cassette (ABC) TCDB:3.A.1.211.1
   ATP [cytoplasm] + H2O [cytoplasm] + 111.302 prot_Q8BPY1 [cytoplasm] + Tetradecanoic Acid [cytoplasm] => ADP [cytoplasm] + H+ [cytoplasm] + Orthophosphate [cytoplasm] + Tetradecanoic Acid [extracellular]
   Genes: Abca1

5963. Active Transport of Tetradecenoate (N-C14:1)
   ATP [cytoplasm] + H2O [cytoplasm] + 9E-Tetradecenoic Acid (N-C14:1) [cytoplasm] => ADP [cytoplasm] + H+ [cytoplasm] + Orthophosphate [cytoplasm] + 9E-Tetradecenoic Acid (N-C14:1) [extracellular]

5964. Transport of Tetradecenoate (N-C14:1), Diffusion (reversible)
   9E-Tetradecenoic Acid (N-C14:1) [extracellular] => 9E-Tetradecenoic Acid (N-C14:1) [cytoplasm]

5965. Transport of Tetradecenoate (N-C14:1), Diffusion
   9E-Tetradecenoic Acid (N-C14:1) [cytoplasm] => 9E-Tetradecenoic Acid (N-C14:1) [extracellular]

5966. Transport of Tetradecanoyl Carnitine, Sodium Symport
   Sodium [cytoplasm] + Tetradecenoylcarnitine(5) [cytoplasm] => Sodium [extracellular] + Tetradecenoylcarnitine(5) [extracellular]

5967. Transport of Tetradecanoyl Carnitine, Sodium Symport (reversible)
   Sodium [extracellular] + Tetradecenoylcarnitine(5) [extracellular] => Sodium [cytoplasm] + Tetradecenoylcarnitine(5) [cytoplasm]

5968. Thromboxane A2 transport
   Thromboxane A2 [extracellular] => Thromboxane A2 [cytoplasm]

5969. Thromboxane A2 transport (reversible)
   Thromboxane A2 [cytoplasm] => Thromboxane A2 [extracellular]

5970. Tyraminium Proton Symport, Cytosol
   H+ [cytoplasm] + 10.522 prot_Q8R139 [cytoplasm] + Tyramine [cytoplasm] => H+ [extracellular] + Tyramine [extracellular]
   Genes: Slc29a4

5971. Tyraminium Proton Symport, Cytosol (reversible)
   H+ [extracellular] + 10.522 prot_Q8R139 [cytoplasm] + Tyramine [extracellular] => H+ [cytoplasm] + Tyramine [cytoplasm]
   Genes: Slc29a4

5972. Tyraminium Transport, Cytosol
   10.7085 prot_A0A3B2WB35 [cytoplasm] + Tyramine [cytoplasm] => Tyramine [extracellular]
   Genes: Slc22a1

5973. Tyraminium Transport, Cytosol (reversible)
   10.7085 prot_A0A3B2WB35 [cytoplasm] + Tyramine [extracellular] => Tyramine [cytoplasm]
   Genes: Slc22a1

5974. Tyraminium Transport, Cytosol
   5.06586 prot_O70577 [cytoplasm] + Tyramine [cytoplasm] => Tyramine [extracellular]
   Genes: Slc22a2

5975. Tyraminium Transport, Cytosol (reversible)
   5.06586 prot_O70577 [cytoplasm] + Tyramine [extracellular] => Tyramine [cytoplasm]
   Genes: Slc22a2

5976. Tyraminium Transport, Cytosol
   5.14368 prot_A0A3B2W7B3 [cytoplasm] + Tyramine [cytoplasm] => Tyramine [extracellular]
   Genes: Slc22a3

5977. Tyraminium Transport, Cytosol (reversible)
   5.14368 prot_A0A3B2W7B3 [cytoplasm] + Tyramine [extracellular] => Tyramine [cytoplasm]
   Genes: Slc22a3

5978. Transport of TyrAlaPhe, Extracellular
   H+ [extracellular] + 2.35993 prot_Q14BA3 [cytoplasm] + Tyrosyl-Alaninyl-Phenylalanine [extracellular] => H+ [cytoplasm] + Tyrosyl-Alaninyl-Phenylalanine [cytoplasm]
   Genes: Slc15a1

5979. Transport of TyrAlaPhe, Extracellular (reversible)
   H+ [cytoplasm] + 2.35993 prot_Q14BA3 [cytoplasm] + Tyrosyl-Alaninyl-Phenylalanine [cytoplasm] => H+ [extracellular] + Tyrosyl-Alaninyl-Phenylalanine [extracellular]
   Genes: Slc15a1

5980. Transport of TyrAlaPhe, Extracellular
   H+ [extracellular] + 0.815631 prot_Q8VEK9 [cytoplasm] + Tyrosyl-Alaninyl-Phenylalanine [extracellular] => H+ [cytoplasm] + Tyrosyl-Alaninyl-Phenylalanine [cytoplasm]
   Genes: Slc15a2

5981. Transport of TyrAlaPhe, Extracellular (reversible)
   H+ [cytoplasm] + 0.815631 prot_Q8VEK9 [cytoplasm] + Tyrosyl-Alaninyl-Phenylalanine [cytoplasm] => H+ [extracellular] + Tyrosyl-Alaninyl-Phenylalanine [extracellular]
   Genes: Slc15a2

5982. Transport of TyrAla, Extracellular
   H+ [extracellular] + 1.90204 prot_Q14BA3 [cytoplasm] + Tyrosyl-Alanine [extracellular] => H+ [cytoplasm] + Tyrosyl-Alanine [cytoplasm]
   Genes: Slc15a1

5983. Transport of TyrAla, Extracellular (reversible)
   H+ [cytoplasm] + 1.90204 prot_Q14BA3 [cytoplasm] + Tyrosyl-Alanine [cytoplasm] => H+ [extracellular] + Tyrosyl-Alanine [extracellular]
   Genes: Slc15a1

5984. Transport of TyrAla, Extracellular
   H+ [extracellular] + 0.130234 prot_Q8VEK9 [cytoplasm] + Tyrosyl-Alanine [extracellular] => H+ [cytoplasm] + Tyrosyl-Alanine [cytoplasm]
   Genes: Slc15a2

5985. Transport of TyrAla, Extracellular (reversible)
   H+ [cytoplasm] + 0.130234 prot_Q8VEK9 [cytoplasm] + Tyrosyl-Alanine [cytoplasm] => H+ [extracellular] + Tyrosyl-Alanine [extracellular]
   Genes: Slc15a2

5986. Transport of TyrArgGlu, Extracellular
   H+ [extracellular] + 2.35993 prot_Q14BA3 [cytoplasm] + Tyrosyl-Arginyl-Glutamate [extracellular] => H+ [cytoplasm] + Tyrosyl-Arginyl-Glutamate [cytoplasm]
   Genes: Slc15a1

5987. Transport of TyrArgGlu, Extracellular (reversible)
   H+ [cytoplasm] + 2.35993 prot_Q14BA3 [cytoplasm] + Tyrosyl-Arginyl-Glutamate [cytoplasm] => H+ [extracellular] + Tyrosyl-Arginyl-Glutamate [extracellular]
   Genes: Slc15a1

5988. Transport of TyrArgGlu, Extracellular
   H+ [extracellular] + 0.815631 prot_Q8VEK9 [cytoplasm] + Tyrosyl-Arginyl-Glutamate [extracellular] => H+ [cytoplasm] + Tyrosyl-Arginyl-Glutamate [cytoplasm]
   Genes: Slc15a2

5989. Transport of TyrArgGlu, Extracellular (reversible)
   H+ [cytoplasm] + 0.815631 prot_Q8VEK9 [cytoplasm] + Tyrosyl-Arginyl-Glutamate [cytoplasm] => H+ [extracellular] + Tyrosyl-Arginyl-Glutamate [extracellular]
   Genes: Slc15a2

5990. Transport of TyrArgSer, Extracellular
   H+ [extracellular] + 2.9429 prot_Q14BA3 [cytoplasm] + Tyrosyl-Arginyl-Serine [extracellular] => H+ [cytoplasm] + Tyrosyl-Arginyl-Serine [cytoplasm]
   Genes: Slc15a1

5991. Transport of TyrArgSer, Extracellular (reversible)
   H+ [cytoplasm] + 2.9429 prot_Q14BA3 [cytoplasm] + Tyrosyl-Arginyl-Serine [cytoplasm] => H+ [extracellular] + Tyrosyl-Arginyl-Serine [extracellular]
   Genes: Slc15a1

5992. Transport of TyrArgSer, Extracellular
   H+ [extracellular] + 0.371176 prot_Q8VEK9 [cytoplasm] + Tyrosyl-Arginyl-Serine [extracellular] => H+ [cytoplasm] + Tyrosyl-Arginyl-Serine [cytoplasm]
   Genes: Slc15a2

5993. Transport of TyrArgSer, Extracellular (reversible)
   H+ [cytoplasm] + 0.371176 prot_Q8VEK9 [cytoplasm] + Tyrosyl-Arginyl-Serine [cytoplasm] => H+ [extracellular] + Tyrosyl-Arginyl-Serine [extracellular]
   Genes: Slc15a2

5994. Transport of TyrAspArg, Extracellular
   H+ [extracellular] + 2.10145 prot_Q14BA3 [cytoplasm] + Tyrosyl-Aspartyl-Arginine [extracellular] => H+ [cytoplasm] + Tyrosyl-Aspartyl-Arginine [cytoplasm]
   Genes: Slc15a1

5995. Transport of TyrAspArg, Extracellular (reversible)
   H+ [cytoplasm] + 2.10145 prot_Q14BA3 [cytoplasm] + Tyrosyl-Aspartyl-Arginine [cytoplasm] => H+ [extracellular] + Tyrosyl-Aspartyl-Arginine [extracellular]
   Genes: Slc15a1